1218173.9 (emmamglass/ProbioticsAndWomensHealth): Lysine degradation
Organism: Alkalihalobacillus alcalophilus ATCC 27647 = CGMCC 1.3604
5 reactions and 7 genes.
The model file names no subsystems; reactions are grouped by the subsystem or pathway that their identifiers have in BiGG, VMH, KEGG or MetaCyc, so a group may be only a fragment of its pathway.
The model names genes by KEGG entries, such as bcl:ABC0331. These are probably homologs, not this organism's own genes.

- NAD + 5-Oxopentanoate + H2O <=> Glutarate + NADH + 2 H+ in the cytosol. glutarate-semialdehyde:NAD+ oxidoreductase (EC 1.2.1.20), encoded by bcl:ABC0331.
- D-Lysine + 2-Oxo acid <=> 2-Oxo-6-aminocaproate + D-Amino acid in the cytosol. D-Lysine:2-oxocarboxylate aminotransferase (EC 2.6.1.21), encoded by bpf:BpOF4_01650.
- L-Lysine <=> L-beta-Lysine in the cytosol. L-Lysine 2,3-aminomutase (EC 5.4.3.2), encoded by gst:HW35_02715 or ipo:Ilyop_2505.
- NADPH + O2 + L-Lysine => N6-Hydroxy-L-lysine + H2O + NADP in the cytosol. L-lysine 6-monooxygenase (NADPH) (EC 1.14.13.59), encoded by hli:HLI_13455.
- Butyryl-CoA + Acetoacetate <=> Butyrate + Acetoacetyl-CoA in the cytosol. Butanoyl-CoA:acetoacetate CoA-transferase (EC 2.8.3.9), encoded by bpf:BpOF4_18600 or meku:HUW50_16860.

Genes: bcl:ABC0331, bpf:BpOF4_01650, gst:HW35_02715, ipo:Ilyop_2505, hli:HLI_13455, bpf:BpOF4_18600, meku:HUW50_16860